D-Alanine metabolism in Parvimonas micra
Subsystem of KBase model GCF_000800295.1, a genome-scale metabolic model of Parvimonas micra. It holds 3 reactions and 1 gene.
The model file names no subsystems; reactions are grouped by the subsystem or pathway that their identifiers have in BiGG, VMH, KEGG or MetaCyc, so a group may be only a fragment of its pathway.

1. alanine racemase (rxn00283_c0), EC 5.1.1.1
   L-Alanine <=> D-Alanine  (cytosol)
   Genes: NW74_RS04325

2. D-AlanineD-Alanine ligase (ADP-forming) (rxn00851_c0), EC 6.3.2.4
   ATP + 2 D-Alanine => ADP + Phosphate + H+ + Ala-Ala  (cytosol)

3. D-Alanine:2-oxoglutarate aminotransferase (rxn00849_c0), EC 2.6.1.21
   Pyruvate + D-Glutamate => 2-Oxoglutarate + D-Alanine  (cytosol)